A KEGG organism pathway
Organism: Psychrobacter sp. YP14 (Prokaryotes > Bacteria > other Gammaproteobacteria > Psychrobacter)
Projected from a reference pathway through KEGG orthologs, so not all of it need apply to this organism.

## Reaction sequence 1
1) D-Fructose 6-phosphate => D-Glucosamine 6-phosphate. L-Glutamine + D-Fructose 6-phosphate <=> L-Glutamate + D-Glucosamine 6-phosphate (R00768, EC 2.6.1.16). Catalysed by glutamine---fructose-6-phosphate transaminase (isomerizing): glmS (DLE54_11050).
2) D-Glucosamine 6-phosphate <=> alpha-D-Glucosamine 1-phosphate. alpha-D-Glucosamine 1-phosphate <=> D-Glucosamine 6-phosphate (R02060, EC 5.4.2.10). Catalysed by phosphoglucosamine mutase: DLE54_06165.
3) alpha-D-Glucosamine 1-phosphate => N-Acetyl-alpha-D-glucosamine 1-phosphate. Acetyl-CoA + alpha-D-Glucosamine 1-phosphate <=> CoA + N-Acetyl-alpha-D-glucosamine 1-phosphate (R05332, EC 2.3.1.157). Catalysed by bifunctional UDP-N-acetylglucosamine pyrophosphorylase / glucosamine-1-phosphate N-acetyltransferase: glmU (DLE54_11055).
4) N-Acetyl-alpha-D-glucosamine 1-phosphate => UDP-N-acetyl-alpha-D-glucosamine. UTP + N-Acetyl-alpha-D-glucosamine 1-phosphate <=> Diphosphate + UDP-N-acetyl-alpha-D-glucosamine (R00416, EC 2.7.7.23). Catalysed by bifunctional UDP-N-acetylglucosamine pyrophosphorylase / glucosamine-1-phosphate N-acetyltransferase: glmU.
5) UDP-N-acetyl-alpha-D-glucosamine => UDP-N-acetyl-3-(1-carboxyvinyl)-D-glucosamine. Phosphoenolpyruvate + UDP-N-acetyl-alpha-D-glucosamine <=> UDP-N-acetyl-3-(1-carboxyvinyl)-D-glucosamine + Orthophosphate (R00660, EC 2.5.1.7). Catalysed by UDP-N-acetylglucosamine 1-carboxyvinyltransferase: murA (DLE54_02575).
6) UDP-N-acetyl-3-(1-carboxyvinyl)-D-glucosamine => UDP-N-acetylmuramate. UDP-N-acetylmuramate + NAD+ <=> UDP-N-acetyl-3-(1-carboxyvinyl)-D-glucosamine + NADH + H+ (R03191, EC 1.3.1.98). Catalysed by UDP-N-acetylmuramate dehydrogenase: DLE54_03880. Alternatively: UDP-N-acetylmuramate + NADP+ <=> UDP-N-acetyl-3-(1-carboxyvinyl)-D-glucosamine + NADPH + H+ (R03192, EC 1.3.1.98). Catalysed by UDP-N-acetylmuramate dehydrogenase: DLE54_03880.

## Reaction sequence 2
1) 1,6-Anhydro-N-acetyl-beta-muramate => N-Acetylmuramic acid 6-phosphate. ATP + 1,6-Anhydro-N-acetyl-beta-muramate + H2O <=> ADP + N-Acetylmuramic acid 6-phosphate (R12755, EC 2.7.1.170). Catalysed by anhydro-N-acetylmuramic acid kinase: DLE54_10705.
2) N-Acetylmuramic acid 6-phosphate => N-Acetylmuramate. N-Acetylmuramic acid 6-phosphate + H2O <=> N-Acetylmuramate + Orthophosphate (R11785, EC 3.1.3.105). Catalysed by N-acetyl-D-muramate 6-phosphate phosphatase: DLE54_10125.
3) N-Acetylmuramate => N-Acetylmuramic acid alpha-1-phosphate. N-Acetylmuramate + ATP <=> N-Acetylmuramic acid alpha-1-phosphate + ADP (R11024, EC 2.7.1.221). Catalysed by N-acetylmuramate 1-kinase: DLE54_08165.
4) N-Acetylmuramic acid alpha-1-phosphate => UDP-N-acetylmuramate. N-Acetylmuramic acid alpha-1-phosphate + UTP <=> UDP-N-acetylmuramate + Diphosphate (R11025, EC 2.7.7.99). Catalysed by N-acetyl-alpha-D-muramate 1-phosphate uridylyltransferase: DLE54_08160.

## Reaction sequence 3
1) UDP-glucose => UDP-glucuronate. UDP-glucose + H2O + 2 NAD+ <=> UDP-glucuronate + 2 NADH + 2 H+ (R00286, EC 1.1.1.22). Catalysed by UDPglucose 6-dehydrogenase: DLE54_01215, DLE54_01360, DLE54_01370.
2) UDP-glucuronate <=> UDP-D-galacturonate (R01385, EC 5.1.3.6). Catalysed by UDP-glucuronate 4-epimerase: DLE54_04950.

## Reaction sequence 4 (genes listed for only part of it)
1) alpha-D-Glucose => alpha-D-Glucose 6-phosphate. Reaction R01786 or R02189. No gene is listed for this step.
2) alpha-D-Glucose 6-phosphate <=> D-Glucose 1-phosphate. D-Glucose 1-phosphate <=> alpha-D-Glucose 6-phosphate (R00959, EC 5.4.2.2). Catalysed by phosphomannomutase / phosphoglucomutase: DLE54_08570.
3) D-Glucose 1-phosphate <=> UDP-glucose. UTP + D-Glucose 1-phosphate <=> Diphosphate + UDP-glucose (R00289, EC 2.7.7.9). Catalysed by UTP--glucose-1-phosphate uridylyltransferase: DLE54_01350.

## Further reactions
  D-Mannose 6-phosphate <=> D-Mannose 1-phosphate (R01818, EC 5.4.2.8). Catalysed by phosphomannomutase: DLE54_01365; phosphomannomutase / phosphoglucomutase: DLE54_08570.
  UDP-glucose <=> UDP-alpha-D-galactose (R00291, EC 5.1.3.2). Catalysed by UDP-glucose 4-epimerase: galE (DLE54_01185).
  N-Acetyl-D-glucosamine => N-Acetyl-alpha-D-glucosamine 1-phosphate. N-Acetyl-D-glucosamine + ATP <=> N-Acetyl-alpha-D-glucosamine 1-phosphate + ADP (R08968, EC 2.7.1.162, 2.7.1.-). Catalysed by N-acetylmuramate 1-kinase: DLE54_08165.
  Chitobiose => N-Acetyl-D-glucosamine. Chitobiose + H2O <=> 2 N-Acetyl-D-glucosamine (R00022, EC 3.2.1.52). Catalysed by beta-N-acetylhexosaminidase: DLE54_01585.
  alpha-D-Glucose 6-phosphate <=> beta-D-Fructose 6-phosphate (R02740, EC 5.3.1.9). Catalysed by glucose-6-phosphate isomerase: DLE54_01355.
  alpha-D-Glucose 6-phosphate <=> D-Fructose 6-phosphate (R13199, EC 5.3.1.9). Catalysed by glucose-6-phosphate isomerase: DLE54_01355.
  D-Glucose 1-phosphate => dTDP-glucose. dTTP + D-Glucose 1-phosphate <=> Diphosphate + dTDP-glucose (R02328, EC 2.7.7.24). Catalysed by glucose-1-phosphate thymidylyltransferase: rfbA (DLE54_04960).

Name of this pathway: Amino sugar and nucleotide sugar metabolism - Psychrobacter sp. YP14
KEGG pathway psyy00520
Class: Metabolism > Glycan biosynthesis and metabolism

## Modules complete in this genome
  UDP-GlcNAc biosynthesis, prokaryotes, Fru-6P => UDP-GlcNAc (M00909)
  UDP-MurNAc biosynthesis, Fru-6P => UDP-MurNAc (M00995)
  UDP-GlcA/GalA biosynthesis, UDP-Glc => UDP-GlcA => UDP-GalA (M00999)
  UDP-MurNAc biosynthesis, anhMurNAc => UDP-MurNAc (M00996)
